A KEGG organism pathway
Organism: Escherichia coli O150:H5 SE15 (commensal) (Prokaryotes > Bacteria > Enterobacteria > Escherichia)
Genes are placed on KEGG's reference pathway by orthology. The organism may not use every step.

Reaction sequence 1
1) UDP-N-acetyl-alpha-D-glucosamine => UDP-3-O-(3-hydroxytetradecanoyl)-N-acetylglucosamine. (3R)-3-Hydroxytetradecanoyl-[acyl-carrier protein] + UDP-N-acetyl-alpha-D-glucosamine <=> Acyl-carrier protein + UDP-3-O-(3-hydroxytetradecanoyl)-N-acetylglucosamine (R04567, EC 2.3.1.129). Catalysed by UDP-N-acetylglucosamine acyltransferase: ECSF_0196.
2) UDP-3-O-(3-hydroxytetradecanoyl)-N-acetylglucosamine => UDP-3-O-(3-hydroxytetradecanoyl)-D-glucosamine. UDP-3-O-(3-hydroxytetradecanoyl)-N-acetylglucosamine + H2O <=> UDP-3-O-(3-hydroxytetradecanoyl)-D-glucosamine + Acetate (R04587, EC 3.5.1.108). Catalysed by UDP-3-O-[3-hydroxymyristoyl] N-acetylglucosamine deacetylase: ECSF_0106.
3) UDP-3-O-(3-hydroxytetradecanoyl)-D-glucosamine => UDP-2,3-bis(3-hydroxytetradecanoyl)glucosamine. UDP-3-O-(3-hydroxytetradecanoyl)-D-glucosamine + (3R)-3-Hydroxytetradecanoyl-[acyl-carrier protein] <=> UDP-2,3-bis(3-hydroxytetradecanoyl)glucosamine + Acyl-carrier protein (R04550, EC 2.3.1.191). Catalysed by UDP-3-O-[3-hydroxymyristoyl] glucosamine N-acyltransferase: ECSF_0194.
4) UDP-2,3-bis(3-hydroxytetradecanoyl)glucosamine => Lipid X. UDP-2,3-bis(3-hydroxytetradecanoyl)glucosamine + H2O <=> UMP + Lipid X (R04549, EC 3.6.1.54). Catalysed by UDP-2,3-diacylglucosamine hydrolase: ECSF_0487.
5) UDP-2,3-bis(3-hydroxytetradecanoyl)glucosamine + Lipid X => Lipid A disaccharide. UDP-2,3-bis(3-hydroxytetradecanoyl)glucosamine + Lipid X <=> UDP + Lipid A disaccharide (R04606, EC 2.4.1.182). Catalysed by lipid-A-disaccharide synthase: ECSF_0197.
6) Lipid A disaccharide => 2,3,2'3'-Tetrakis(3-hydroxytetradecanoyl)-D-glucosaminyl-1,6-beta-D-glucosamine 1,4'-bisphosphate. ATP + Lipid A disaccharide <=> ADP + 2,3,2'3'-Tetrakis(3-hydroxytetradecanoyl)-D-glucosaminyl-1,6-beta-D-glucosamine 1,4'-bisphosphate (R04657, EC 2.7.1.130). Catalysed by tetraacyldisaccharide 4'-kinase: ECSF_0836.
7) 2,3,2'3'-Tetrakis(3-hydroxytetradecanoyl)-D-glucosaminyl-1,6-beta-D-glucosamine 1,4'-bisphosphate => 3-Deoxy-D-manno-octulosonyl-lipid IV(A). 2,3,2'3'-Tetrakis(3-hydroxytetradecanoyl)-D-glucosaminyl-1,6-beta-D-glucosamine 1,4'-bisphosphate + CMP-3-deoxy-D-manno-octulosonate <=> 3-Deoxy-D-manno-octulosonyl-lipid IV(A) + CMP (R04658, EC 2.4.99.12). Catalysed by 3-deoxy-D-manno-octulosonic-acid transferase: ECSF_3469.
8) 3-Deoxy-D-manno-octulosonyl-lipid IV(A) => KDO2-lipid IVA. 3-Deoxy-D-manno-octulosonyl-lipid IV(A) + CMP-3-deoxy-D-manno-octulosonate <=> KDO2-lipid IVA + CMP (R05074, EC 2.4.99.13). Catalysed by 3-deoxy-D-manno-octulosonic-acid transferase: ECSF_3469.
9) KDO2-lipid IVA => Lauroyl-KDO2-lipid IV(A). Dodecanoyl-[acyl-carrier protein] + KDO2-lipid IVA <=> Lauroyl-KDO2-lipid IV(A) + Acyl-carrier protein (R05146, EC 2.3.1.241). Catalysed by Kdo2-lipid IVA lauroyltransferase/acyltransferase: ECSF_0953.
10) Lauroyl-KDO2-lipid IV(A) => KDO2-lipid A. Tetradecanoyl-[acp] + Lauroyl-KDO2-lipid IV(A) <=> KDO2-lipid A + Acyl-carrier protein (R05075, EC 2.3.1.243). Catalysed by lauroyl-Kdo2-lipid IVA myristoyltransferase: ECSF_1713.

Further reactions
  1-Dephospho-KDO2-lipid A => 1-PEtN-KDO2-lipid A. Phosphatidylethanolamine + 1-Dephospho-KDO2-lipid A <=> Diacylglycerol + 1-PEtN-KDO2-lipid A (R12202, EC 2.7.8.43). Catalysed by lipid A ethanolaminephosphotransferase: ECSF_3994.
  Undecaprenyl phosphate alpha-L-Ara4N + 2,3,2'3'-Tetrakis(3-hydroxytetradecanoyl)-D-glucosaminyl-1,6-beta-D-glucosamine 1,4'-bisphosphate => Lipid IIA. Undecaprenyl phosphate alpha-L-Ara4N + 2,3,2'3'-Tetrakis(3-hydroxytetradecanoyl)-D-glucosaminyl-1,6-beta-D-glucosamine 1,4'-bisphosphate <=> Lipid IIA + di-trans,poly-cis-Undecaprenyl phosphate (R09773, EC 2.4.2.43). Catalysed by 4-amino-4-deoxy-L-arabinose transferase: ECSF_2137.
  Lipid IIA => Lipid IIB. Palmitoylphosphatidylcholine + Lipid IIA <=> 2-Acyl-sn-glycero-3-phosphocholine + Lipid IIB (R12206, EC 2.3.1.251). Catalysed by lipid IVA palmitoyltransferase: ECSF_0562.
  2,3,2'3'-Tetrakis(3-hydroxytetradecanoyl)-D-glucosaminyl-1,6-beta-D-glucosamine 1,4'-bisphosphate => Lipid IVB. Palmitoylphosphatidylcholine + 2,3,2'3'-Tetrakis(3-hydroxytetradecanoyl)-D-glucosaminyl-1,6-beta-D-glucosamine 1,4'-bisphosphate <=> 2-Acyl-sn-glycero-3-phosphocholine + Lipid IVB (R12187, EC 2.3.1.251). Catalysed by lipid IVA palmitoyltransferase: ECSF_0562.
  Undecaprenyl phosphate alpha-L-Ara4N + Lipid IVB => Lipid IIB. Undecaprenyl phosphate alpha-L-Ara4N + Lipid IVB <=> Lipid IIB + di-trans,poly-cis-Undecaprenyl phosphate (R12207, EC 2.4.2.43). Catalysed by 4-amino-4-deoxy-L-arabinose transferase: ECSF_2137.
  Deacyl-lipid IVA => Deacyl-lipid IVB. Palmitoylphosphatidylcholine + Deacyl-lipid IVA <=> 2-Acyl-sn-glycero-3-phosphocholine + Deacyl-lipid IVB (R12200, EC 2.3.1.251). Catalysed by lipid IVA palmitoyltransferase: ECSF_0562.
  KDO2-lipid IVA => (9Z)-Hexadec-9-enoyl-KDO2-lipid IV(A). Hexadecenoyl-[acyl-carrier protein] + KDO2-lipid IVA <=> (9Z)-Hexadec-9-enoyl-KDO2-lipid IV(A) + Acyl-carrier protein (R10906, EC 2.3.1.242). Catalysed by KDO2-lipid IV(A) palmitoleoyltransferase: ECSF_2248.
  (9Z)-Hexadec-9-enoyl-KDO2-lipid IV(A) => Palmitoleoyl-myristoyl-KDO2-lipid A. Tetradecanoyl-[acp] + (9Z)-Hexadec-9-enoyl-KDO2-lipid IV(A) <=> Palmitoleoyl-myristoyl-KDO2-lipid A + Acyl-carrier protein (R12197, EC 2.3.1.243). Catalysed by lauroyl-Kdo2-lipid IVA myristoyltransferase: ECSF_1713.
  Undecaprenyl phosphate alpha-L-Ara4N + KDO2-lipid A => alpha-Kdo-(2->4)-alpha-Kdo-(2->6)-[4-P-L-Ara4N]-lipid A. KDO2-lipid A + Undecaprenyl phosphate alpha-L-Ara4N <=> alpha-Kdo-(2->4)-alpha-Kdo-(2->6)-[4-P-L-Ara4N]-lipid A + di-trans,poly-cis-Undecaprenyl phosphate (R09781, EC 2.4.2.43). Catalysed by 4-amino-4-deoxy-L-arabinose transferase: ECSF_2137.
  KDO2-lipid A => KDO2-lipid A 1-diphosphate. di-trans,poly-cis-Undecaprenyl diphosphate + KDO2-lipid A <=> di-trans,poly-cis-Undecaprenyl phosphate + KDO2-lipid A 1-diphosphate (R11186, EC 2.7.4.29). Catalysed by Kdo2-lipid A phosphotransferase: ECSF_2056.
  KDO2-lipid A => PEtN-KDO2-lipid A. Phosphatidylethanolamine + KDO2-lipid A <=> 1,2-Diacyl-sn-glycerol + PEtN-KDO2-lipid A (R11204, EC 2.7.8.42). Catalysed by KDO II ethanolaminephosphotransferase: ECSF_3381.
  KDO2-lipid A => KDO2-lipid A 1-(2-aminoethyl diphosphate). Phosphatidylethanolamine + KDO2-lipid A <=> Diacylglycerol + KDO2-lipid A 1-(2-aminoethyl diphosphate) (R11555, EC 2.7.8.43). Catalysed by lipid A ethanolaminephosphotransferase: ECSF_3994.
  KDO2-lipid A 1-(2-aminoethyl diphosphate) => KDO2-lipid A 1,4'-bis(2-aminoethyl diphosphate). Phosphatidylethanolamine + KDO2-lipid A 1-(2-aminoethyl diphosphate) <=> Diacylglycerol + KDO2-lipid A 1,4'-bis(2-aminoethyl diphosphate) (R11557, EC 2.7.8.43). Catalysed by lipid A ethanolaminephosphotransferase: ECSF_3994.
  KDO2-lipid A => C16-KDO2-lipid A. Palmitoylphosphatidylcholine + KDO2-lipid A <=> 2-Acyl-sn-glycero-3-phosphocholine + C16-KDO2-lipid A (R12211, EC 2.3.1.251). Catalysed by lipid IVA palmitoyltransferase: ECSF_0562.
  D-Arabinose 5-phosphate => 3-Deoxy-D-manno-octulosonate 8-phosphate. 3-Deoxy-D-manno-octulosonate 8-phosphate + Orthophosphate <=> Phosphoenolpyruvate + D-Arabinose 5-phosphate + H2O (R03254, EC 2.5.1.55). Catalysed by 2-dehydro-3-deoxyphosphooctonate aldolase (KDO 8-P synthase): ECSF_1191.
  3-Deoxy-D-manno-octulosonate 8-phosphate => 3-Deoxy-D-manno-octulosonate. 3-Deoxy-D-manno-octulosonate 8-phosphate + H2O <=> 3-Deoxy-D-manno-octulosonate + Orthophosphate (R03350, EC 3.1.3.45). Catalysed by 3-deoxy-D-manno-octulosonate 8-phosphate phosphatase (KDO 8-P phosphatase): ECSF_3030.
  3-Deoxy-D-manno-octulosonate => CMP-3-deoxy-D-manno-octulosonate. CTP + 3-Deoxy-D-manno-octulosonate <=> Diphosphate + CMP-3-deoxy-D-manno-octulosonate (R03351, EC 2.7.7.38). Catalysed by 3-deoxy-manno-octulosonate cytidylyltransferase (CMP-KDO synthetase): ECSF_2774, ECSF_0839.
  Sedoheptulose 7-phosphate <=> D-glycero-beta-D-manno-Heptose 7-phosphate (R05645, EC 5.3.1.28). Catalysed by D-sedoheptulose 7-phosphate isomerase: ECSF_0229.
  D-glycero-beta-D-manno-Heptose 7-phosphate => D-glycero-beta-D-manno-Heptose 1,7-bisphosphate. ATP + D-glycero-beta-D-manno-Heptose 7-phosphate <=> ADP + D-glycero-beta-D-manno-Heptose 1,7-bisphosphate (R05646, EC 2.7.1.167). Catalysed by D-beta-D-heptose 7-phosphate kinase / D-beta-D-heptose 1-phosphate adenosyltransferase: ECSF_2896.
  D-glycero-beta-D-manno-Heptose 1,7-bisphosphate => D-glycero-beta-D-manno-Heptose 1-phosphate. D-glycero-beta-D-manno-Heptose 1,7-bisphosphate + H2O <=> D-glycero-beta-D-manno-Heptose 1-phosphate + Orthophosphate (R05647, EC 3.1.3.82). Catalysed by D-glycero-D-manno-heptose 1,7-bisphosphate phosphatase: ECSF_0216.
  D-glycero-beta-D-manno-Heptose 1-phosphate => ADP-D-glycero-beta-D-manno-heptose. ATP + D-glycero-beta-D-manno-Heptose 1-phosphate <=> Diphosphate + ADP-D-glycero-beta-D-manno-heptose (R05644, EC 2.7.7.70). Catalysed by D-beta-D-heptose 7-phosphate kinase / D-beta-D-heptose 1-phosphate adenosyltransferase: ECSF_2896.
  ADP-D-glycero-beta-D-manno-heptose <=> ADP-L-glycero-beta-D-manno-heptose (R05176, EC 5.1.3.20). Catalysed by ADP-L-glycero-D-manno-heptose 6-epimerase: ECSF_3454.
  Sedoheptulose 7-phosphate <=> D-glycero-alpha-D-manno-Heptose 7-phosphate (R09769, EC 5.3.1.28). Catalysed by D-sedoheptulose 7-phosphate isomerase: ECSF_0229.
  D-glycero-alpha-D-manno-Heptose 1,7-bisphosphate => D-glycero-alpha-D-manno-Heptose 1-phosphate. D-glycero-alpha-D-manno-Heptose 1,7-bisphosphate + H2O <=> D-glycero-alpha-D-manno-Heptose 1-phosphate + Orthophosphate (R09771, EC 3.1.3.83). Catalysed by D-glycero-D-manno-heptose 1,7-bisphosphate phosphatase: ECSF_0216.
  Octadecanoyl-[acyl-carrier protein] + H. pylori KDO2-lipid IVA <=> Stearoyl-KDO2-lipid IVA + Acyl-carrier protein (R12193, EC 2.3.1.-). Catalysed by Kdo2-lipid IVA lauroyltransferase/acyltransferase: ECSF_0953.
  D-Arabinose 5-phosphate <=> D-Ribulose 5-phosphate (R01530, EC 5.3.1.13). Catalysed by arabinose-5-phosphate isomerase: ECSF_2771, ECSF_3029, ECSF_2628.
  3-Deoxy-D-manno-octulosonyl-lipid IV(A) + CMP-3-deoxy-D-manno-octulosonate <=> Di[3-deoxy-D-manno-octulosonyl]-lipid IV(A) + CMP (R06285, EC 2.4.99.13). Catalysed by 3-deoxy-D-manno-octulosonic-acid transferase: ECSF_3469.

Other genes on the map
  ECSF_3456: heptosyl transferase I [K02841; EC 2.4.99.23]
  ECSF_3455: ADP-heptose-LPS heptosyltransferase II [K02843; EC 2.4.99.24]
  ECSF_3465: lipopolysaccharide core biosynthesis protein [K02848; EC 2.7.1.235]
  ECSF_3816: conserved hypothetical protein [K19353; EC 2.7.8.-]
  ECSF_3467: lipopolysaccharide core biosynthesis protein [K02849; EC 2.4.99.25]
  ECSF_3451: putative glycosyltransferase [K19354; EC 2.4.1.-]
  ECSF_3460: lipopolysaccharide core biosynthesis protein [K02850; EC 2.7.1.-]
  ECSF_3459: lipopolysaccharide core biosynthesis protein [K12981; EC 2.4.99.-]
  ECSF_3464: lipopolysaccharide core biosynthesis protein [K12986; EC 2.4.1.-]
  ECSF_3466: UDP-glucose:(heptosyl) LPS alpha1,3-glucosyltransferase [K02844; EC 2.4.1.-]
  ECSF_3463: UDP-D-galactose:(glucosyl)lipopolysaccharide-1,6-D-galactosyltransferase [K02840; EC 2.4.1.-]
  ECSF_3462: UDP-D-galactose:(glucosyl)lipopolysaccharide-alpha-1,3-D-galactosyltransferase [K03275; EC 2.4.1.-]
  ECSF_3461: UDP-glucose:(galactosyl) LPS alpha1,2-glucosyltransferase [K03276; EC 2.4.1.-]
  ECSF_3458: lipopolysaccharide core biosynthesis protein [K03277; EC 2.4.-.-]
  ECSF_3457: lipopolysaccharide core biosynthesis protein [K02847; EC 2.4.99.26]

The pathway described above: Lipopolysaccharide biosynthesis - Escherichia coli O150:H5 SE15 (commensal)
KEGG pathway ese00540
Class: Metabolism > Glycan biosynthesis and metabolism

Lipopolysaccharide (LPS) is the major component of the outer membrane of Gram-negative bacteria consisting of three domains: a hydrophobic anchor called lipid A, a non-repeating core oligosaccharide (OS) and a repetitive glycan polymer called O-antigen or O-polysaccharide (O-PS). The enzymes for the biosynthesis of lipid A are well conserved among Gram-negative bacterial species. The core OS connecting lipid A with O-antigen is divided into inner and outer parts. Five core types, K-12 and R1-R4, are identified in Escherichia coli, with the common inner part composed of Kdo (ketodeoxyoctulosonic acid) and Hep (heptose) residues and the outer part made of various sugar residues. O-antigen is the most variable part used for serotyping of pathogenic Escherichia coli, where about 170 types are known. All three domains are involved in toxicity, pathogenicity, antimicrobial resistance and other activities.

Modules complete in this genome
  KDO2-lipid A biosynthesis, Raetz pathway, LpxL-LpxM type (M00060)
